Shewanella_oneidensis_MR-1_SEED_model (yw595/SEED), a genome-scale metabolic model of Shewanella oneidensis: subsystems with one or two reactions
The model file names no subsystems; reactions are grouped by the subsystem or pathway that their identifiers have in BiGG, VMH, KEGG or MetaCyc, so a group may be only a fragment of its pathway.

superpathway of (Kdo)2-lipid A biosynthesis
1. D-Arabinose-5-phosphate ketol-isomerase (rxn01117_2), EC 5.3.1.13
   D-Arabinose5-phosphate <-> D-Ribulose5-phosphate  (cytosol)
   Genes: unknown gene

Taurine and hypotaurine metabolism
1. ATP:acetate phosphotransferase (rxn00225_2), EC 2.7.2.15
   ATP + Acetate + H+ <-> ADP + Acetylphosphate  (cytosol)
   Genes: peg.2609orpeg.3255
2. Acetyl-CoA:orthophosphate acetyltransferase (rxn00173_2), EC 2.3.1.8
   Phosphate + Acetyl-CoA + H+ <-> CoA + Acetylphosphate  (cytosol)
   Genes: peg.2610

S-methyl-5-thio-alpha-D-ribose 1-phosphate degradation II
1. O-Acetyl-L-homoserine acetate-lyase (adding methanethiol) (rxn00453_2), EC 2.5.1.49
   MTTL + O-Acetyl-L-homoserine -> Acetate + L-Methionine + H+  (cytosol)
   Genes: peg.984

superpathway of cytosolic glycolysis (plants), pyruvate dehydrogenase and TCA cycle
1. 2-Oxogluterate dehydrogenase (rxn08094_2), EC 1.8.1.4
   NAD + CoA + 2-Oxoglutarate -> NADH + CO2 + Succinyl-CoA  (cytosol)
   Genes: peg.391andpeg.1732andpeg.1733

D-Alanine metabolism
1. L-Alanine racemase (rxn00283_2), EC 5.1.1.1
   L-Alanine <-> D-Alanine  (cytosol)
   Genes: peg.3521
2. D-AlanineD-Alanine ligase (ADP-forming) (rxn00851_2), EC 6.3.2.4
   ATP + 2 D-Alanine <-> ADP + Phosphate + H+ + Ala-Ala  (cytosol)
   Genes: peg.1981

arsenic detoxification (mammals)
1. arsenite transporter via uniport (rxn05507_2)
   Arsenite [cytosol] -> Arsenite [extracellular]
   Genes: peg.487

beta-Alanine metabolism
1. L-Aspartate 1-carboxy-lyase (rxn00346_2), EC 4.1.1.15
   L-Aspartate + H+ -> CO2 + beta-Alanine  (cytosol)
   Genes: unknown gene
2. (R)-Pantoate:beta-alanine ligase (AMP-forming) (rxn01791_2), EC 6.3.2.1
   ATP + beta-Alanine + Pantoate -> PPi + AMP + PAN  (cytosol)
   Genes: peg.788

NAD de novo biosynthesis IV (anaerobic)
1. L-aspartate oxidase (rxn08168_2), EC 1.4.3.16
   L-Aspartate + Fumarate -> Succinate + H+ + Iminoaspartate  (cytosol)
   Genes: peg.1207

mixed acid fermentation
1. Formate-hydrogen lyase (rxn08518_2)
   Formate + H+ -> CO2 + H2  (cytosol)
   Genes: peg.1207
2. Formate-hydrogen lyase (rxn08518_2)
   Formate + H+ -> CO2 + H2  (cytosol)
   Genes: peg.1207

ATP biosynthesis
1. ATP synthase (four protons for one ATP) (rxn10042_2), EC 3.6.3.14, 7.1.2.2
   ADP [cytosol] + Phosphate [cytosol] + 4 H+ [extracellular] <-> H2O [cytosol] + ATP [cytosol] + 3 H+ [cytosol]
   Genes: (peg.4259andpeg.4260andpeg.4261)and(peg.4254andpeg.4255andpeg.4256andpeg.4257andpeg.4258)andpeg.4262

Benzoate degradation
1. 4-Carboxymuconolactone carboxy-lyase (rxn02483_2), EC 4.1.1.44
   H+ + 4-Carboxymuconolactone -> CO2 + 3-oxoadipate-enol-lactone  (cytosol)
   Genes: peg.80

Phenylpropanoid biosynthesis
1. Coniferyl aldehyde:NAD oxidoreductase (rxn03970_2), EC 1.2.1.68
   H2O + NAD + Ferulaldehyde -> NADH + 2 H+ + Ferulate  (cytosol)
   Genes: peg.3315

L-lysine biosynthesis I
1. L-Aspartate-4-semialdehyde hydro-lyase (adding pyruvate and (rxn01644_2), EC 4.2.1.52
   Pyruvate + L-Aspartate4-semialdehyde -> 2 H2O + H+ + Dihydrodipicolinate  (cytosol)
   Genes: peg.1686

superpathway of histidine, purine, and pyrimidine biosynthesis
1. dihydoorotic acid dehydrogenase (quinone8) (rxn08335_2), EC 1.3.3.1, 1.3.5.2
   S-Dihydroorotate + Ubiquinone-8 -> Orotate + Ubiquinol-8  (cytosol)
   Genes: peg.2312

Butirosin and neomycin biosynthesis
1. FMNH2:NAD+ oxidoreductase (rxn03974_2), EC 1.5.1.29
   NADH + FMN + H+ -> NAD + FMNH2  (cytosol)
   Genes: peg.461

pentose phosphate pathway (oxidative branch) I
1. D-Glucose-6-phosphate:NADP+ 1-oxoreductase (rxn00604_2), EC 1.1.1.363, 1.1.1.49
   NADP + D-glucose-6-phosphate <-> NADPH + H+ + 6-phospho-D-glucono-1-5-lactone  (cytosol)
   Genes: peg.2219

Galactose metabolism
1. ATP:D-galactose 1-phosphotransferase (rxn00808_2), EC 2.7.1.6
   ATP + Galactose <-> ADP + D-Galactose 1-phosphate  (cytosol)
   Genes: peg.633
2. UDPglucose 4-epimerase (rxn00214_2), EC 5.1.3.2
   UDP-glucose <-> UDP-galactose  (cytosol)
   Genes: peg.2860orpeg.1497

Pentose and glucuronate interconversions
1. UTP:alpha-D-glucose-1-phosphate uridylyltransferase (rxn00213_2), EC 2.7.7.9
   UTP + Glucose-1-phosphate <-> PPi + UDP-glucose  (cytosol)
   Genes: peg.1498
2. UDPglucose:NAD+ oxidoreductase (rxn00211_2), EC 1.1.1.22
   H2O + 2 NAD + UDP-glucose <-> 2 NADH + 3 H+ + UDPglucuronate  (cytosol)
   Genes: peg.4201

superpathway of purine nucleotides de novo biosynthesis II
1. glycinamide ribonucleotide transformylase (rxn04783_2), EC 2.1.2.-
   ATP + Formate + GAR -> ADP + Phosphate + H+ + N-Formyl-GAR  (cytosol)
   Genes: peg.3255

superpathway of L-arginine, putrescine, and 4-aminobutanoate degradation
1. gamma glutamyl putrescine oxidase (rxn08603_2)
   H2O + O2 + gamma-glutamyl-putrescine -> NH3 + H2O2 + gamma-glutamyl-gamma-butyraldehyde  (cytosol)
   Genes: peg.1145

ophiobolin F biosynthesis
1. GGTT (rxn05287_2), EC 2.5.1.81
   Isopentenyldiphosphate + Geranylgeranyl diphosphate -> PPi + pendp  (cytosol)
   Genes: peg.3289

Nitrogen metabolism
1. Carbonic acid hydro-lyase (rxn00102_2), EC 4.2.1.1
   H+ + H2CO3 <-> H2O + CO2  (cytosol)
   Genes: peg.2206

Synthesis and degradation of ketone bodies
1. (S)-3-Hydroxy-3-methylglutaryl-CoA acetoacetate-lyase (rxn00991_2), EC 4.1.3.4
   HMG-CoA -> Acetyl-CoA + Acetoacetate  (cytosol)
   Genes: peg.1699

superpathway of branched chain amino acid biosynthesis
1. ketol-acid reductoisomerase (2-Acetolactate) (rxn08764_2), EC 1.1.1.86
   NADPH + H+ + 2-Aceto-2-hydroxybutanoate -> NADP + 2,3-Dihydroxy-3-methylvalerate  (cytosol)
   Genes: peg.3901

superpathway of methylglyoxal degradation
1. D-lactate dehydrogenase (rxn08783_2), EC 1.1.-.-, 1.1.2.4, 1.1.5.-
   D-Lactate + Ubiquinone-8 -> Pyruvate + Ubiquinol-8  (cytosol)
   Genes: peg.1374

superpathway of fatty acid biosynthesis initiation (E. coli)
1. Malonyl-ACP decarboxylase (rxn08861_2), EC 2.3.1.-, 2.3.1.41, 4.1.1.-
   H+ + Malonyl-acyl-carrierprotein- -> CO2 + Acetyl-ACP  (cytosol)
   Genes: peg.2765

Inositol phosphate metabolism
1. myo-Inositol 1-phosphate phosphahydrolase (rxn00881_2), EC 3.1.3.25
   H2O + Inositol 1-phosphate -> Phosphate + H+ + L-Inositol  (cytosol)
   Genes: peg.2015

molybdenum cofactor biosynthesis
1. molybdate transport via ABC system (rxn05619_2), EC 3.6.3.29, 3.A.1.8.-
   H2O [cytosol] + ATP [cytosol] + Molybdate [extracellular] -> ADP [cytosol] + Phosphate [cytosol] + H+ [cytosol] + Molybdate [cytosol]
   Genes: peg.3473andpeg.3474andpeg.3475

aerobic respiration I (cytochrome c)
1. NADH dehydrogenase (ubiquinone-8 ) (rxn08975_2), EC 1.6.5.2, 1.6.5.3, 1.6.5.9
   NADH + H+ + Ubiquinone-8 -> NAD + Ubiquinol-8  (cytosol)
   Genes: peg.3173
2. succinate dehydrogenase (irreversible) (rxn09272_2), EC 1.3.99.1
   Succinate + Ubiquinone-8 -> Fumarate + Ubiquinol-8  (cytosol)
   Genes: peg.1728andSO_1927.1andpeg.1730andpeg.1731

L-leucine degradation I
1. 4-Methyl-2-oxopentanoate:NAD+ oxidoreductase (rxn01207_2), EC 1.2.1.25
   NAD + CoA + 4MOP -> NADH + CO2 + Isovaleryl-CoA  (cytosol)
   Genes: (peg.2086andpeg.2087)andpeg.2088andpeg.391

L-valine degradation I
1. 3-Methyl-2-oxobutanoate:NAD+ oxidoreductase (rxn00899_2), EC 1.2.1.25
   NAD + CoA + 3-Methyl-2-oxobutanoate -> NADH + CO2 + Isobutyryl-CoA  (cytosol)
   Genes: (peg.2086andpeg.2087)andpeg.2088andpeg.391

L-isoleucine degradation I
1. (S)-3-methyl-2-oxopentanoate:NAD+ 2-oxidoreductase (rxn02269_2), EC 1.2.1.25
   NAD + CoA + 3MOP -> NADH + CO2 + 2-Methylbutyryl-CoA  (cytosol)
   Genes: (peg.2086andpeg.2087)andpeg.2088andpeg.391

pyruvate fermentation to acetate and lactate I
1. pyruvate:NAD+ 2-oxidoreductase (CoA-acetylating) (rxn00154_2), EC 1.2.4.1
   NAD + CoA + Pyruvate -> NADH + CO2 + Acetyl-CoA  (cytosol)
   Genes: peg.389andpeg.390andpeg.391

Fructose and mannose metabolism
1. D-Mannose 6-phosphate 1,6-phosphomutase (rxn01329_2), EC 5.4.2.8
   D-mannose-6-phosphate <-> D-Mannose1-phosphate  (cytosol)
   Genes: peg.1573

(aminomethyl)phosphonate degradation
1. Pyrophosphate phosphohydrolase (rxn00001_2), EC 3.6.1.1
   H2O + PPi -> 2 Phosphate + 2 H+  (cytosol)
   Genes: peg.3751

Carbon fixation in photosynthetic organisms
1. ATP:D-ribulose-5-phosphate 1-phosphotransferase (rxn01111_2), EC 2.7.1.19
   ATP + D-Ribulose5-phosphate -> ADP + D-Ribulose 1,5-bisphosphate  (cytosol)
   Genes: peg.797
2. D-Fructose 6-phosphate:D-glyceraldehyde-3-phosphate glycolaldehyde (rxn00785_2), EC 2.2.1.1
   D-fructose-6-phosphate + Glyceraldehyde3-phosphate <-> D-Xylulose5-phosphate + D-Erythrose4-phosphate  (cytosol)
   Genes: peg.844

S-adenosyl-L-methionine cycle I
1. S-(5-deoxy-D-ribos-5-yl)-L-homocysteine homocysteine-lyase (rxn05958_2), EC 4.4.1.21
   S-Ribosylhomocysteine -> Homocysteine + 4-5-dihydroxy-2-3-pentanedione  (cytosol)
   Genes: peg.990

Selenocompound metabolism
1. ATP:selenide, water phosphotransferase (rxn02569_2), EC 2.7.9.3
   H2O + ATP + Selenide -> Phosphate + AMP + 2 H+ + Selenophosphate  (cytosol)
   Genes: peg.177

superoxide radicals degradation
1. Superoxide:superoxide oxidoreductase (rxn00206_2), EC 1.15.1.1
   2 O2- -> O2 + H2O2  (cytosol)
   Genes: peg.2579

polyphosphate metabolism
1. ATP:polyphosphate phosphotransferase (rxn06117_2), EC 2.7.4.1
   ATP -> ADP  (cytosol)
   Genes: peg.2512

bis(tungstenpterin) cofactor biosynthesis
1. tungstate transporter (rxn13756_2), EC 7.3.2.g
   H2O [cytosol] + ATP [cytosol] + tungstate [extracellular] <-> ADP [cytosol] + Phosphate [cytosol] + 2 H+ [cytosol] + tungstate [cytosol]
   Genes: peg.4230andpeg.4231andpeg.4232